KBase model GCF_001190745.1: Transport
Organism: Campylobacter gracilis
35 reactions and 27 genes.
The model file names no subsystems; reactions are grouped by the subsystem or pathway that their identifiers have in BiGG, VMH, KEGG or MetaCyc, so a group may be only a fragment of its pathway.

1. Transport of dicarboxylates, extracellular, EC 2.A.56.-.-
   H+ [extracellular space] + Fumarate [extracellular space] <-> H+ [cytosol] + Fumarate [cytosol]
   Genes: CGRAC_RS05405

2. Transport of succinate, extracellular, EC 2.A.56.-.-
   Succinate [extracellular space] + H+ [extracellular space] <-> Succinate [cytosol] + H+ [cytosol]
   Genes: CGRAC_RS05405

3. L-methionine R-oxide transport via ABC system
   H2O [cytosol] + ATP [cytosol] + L-methionine R-oxide [extracellular space] -> ADP [cytosol] + Phosphate [cytosol] + H+ [cytosol] + L-methionine R-oxide [cytosol]
   Genes: CGRAC_RS05425 and CGRAC_RS05260

4. Lead (Pb+2) ABC transporter
   H2O [cytosol] + ATP [cytosol] + Pb [cytosol] -> ADP [cytosol] + Phosphate [cytosol] + H+ [cytosol] + Pb [extracellular space]
   Genes: CGRAC_RS05185 and CGRAC_RS04120

5. phosphate ABC transporter permease protein
   PPi [cytosol] + H+ [cytosol] -> PPi [extracellular space] + H+ [extracellular space]
   Genes: CGRAC_RS01540

6. Branched chain amino acid:H+ symporter (Leucine)
   H+ [extracellular space] + L-Leucine [extracellular space] <-> H+ [cytosol] + L-Leucine [cytosol]
   Genes: CGRAC_RS07805

7. cytochrome oxidase bo3 (ubiquinol-8: 2.5 protons)
   0.5 O2 [cytosol] + 2.5 H+ [cytosol] + Ubiquinol-8 [cytosol] -> H2O [cytosol] + 2.5 H+ [extracellular space] + Ubiquinone-8 [cytosol]
   Genes: (CGRAC_RS09515 and CGRAC_RS09510) or CGRAC_RS05985 or (CGRAC_RS08465 and CGRAC_RS08460) or CGRAC_RS10990

8. Branched chain amino acid:H+ symporter (Isoleucine)
   H+ [extracellular space] + L-Isoleucine [extracellular space] <-> H+ [cytosol] + L-Isoleucine [cytosol]
   Genes: CGRAC_RS07805

9. Aspartate-H+ symport
   L-Aspartate [extracellular space] + H+ [extracellular space] <-> L-Aspartate [cytosol] + H+ [cytosol]
   Genes: CGRAC_RS05405

10. L-asparagine transport in via proton symport
   H+ [extracellular space] + L-Asparagine [extracellular space] <-> H+ [cytosol] + L-Asparagine [cytosol]
   Genes: CGRAC_RS05405

11. iron (III) dicitrate transport via ABC system
   H2O [cytosol] + ATP [cytosol] + 2 Citrate [extracellular space] + fe3 [extracellular space] -> ADP [cytosol] + Phosphate [cytosol] + H+ [cytosol] + 2 Citrate [cytosol] + fe3 [cytosol]
   Genes: CGRAC_RS06555 or CGRAC_RS05875

12. ATP phosphohydrolase (vitamin B12-importing), EC 3.6.3.33
   H2O [cytosol] + ATP [cytosol] + Vitamin B12r [extracellular space] -> ADP [cytosol] + Phosphate [cytosol] + H+ [cytosol] + Vitamin B12r [cytosol]
   Genes: CGRAC_RS05880 and CGRAC_RS10305

13. glycine reversible transport via sodium symport
   Glycine [extracellular space] + Na+ [extracellular space] <-> Glycine [cytosol] + Na+ [cytosol]
   Genes: CGRAC_RS04500

14. Inorganic phosphate transporter, EC 2.A.20.-.-
   Phosphate [cytosol] + H+ [cytosol] -> Phosphate [extracellular space] + H+ [extracellular space]
   Genes: CGRAC_RS01540

15. ZN2t4
   Zn2+ [cytosol] + H+ [extracellular space] + K+ [extracellular space] <-> Zn2+ [extracellular space] + H+ [cytosol] + K+ [cytosol]
   Genes: CGRAC_RS03315

16. Proton sodium antiport
   H+ [cytosol] + Na+ [extracellular space] <-> H+ [extracellular space] + Na+ [cytosol]
   Genes: CGRAC_RS11250 or CGRAC_RS09970 or CGRAC_RS09970

17. cobalt transport in/out via permease (no H+)
   Co2+ [cytosol] <-> Co2+ [extracellular space]
   Genes: CGRAC_RS08170

18. L-methionine S-oxide transport via ABC system
   H2O [cytosol] + ATP [cytosol] + L-Methionine S-oxide [extracellular space] -> ADP [cytosol] + Phosphate [cytosol] + H+ [cytosol] + L-Methionine S-oxide [cytosol]
   Genes: CGRAC_RS05425 and CGRAC_RS05260

19. chlorideion transport out via diffusion
   Cl- [cytosol] <-> Cl- [extracellular space]
   Genes: CGRAC_RS08375

20. nitrate-transporting ATPase, EC 3.6.3.26, 7.3.2.e
   H2O [cytosol] + ATP [cytosol] + Nitrate [extracellular space] -> ADP [cytosol] + Phosphate [cytosol] + H+ [cytosol] + Nitrate [cytosol]
   Genes: CGRAC_RS10905

21. cadminum transport out via antiport
   H+ [extracellular space] + K+ [extracellular space] + Cd2+ [cytosol] <-> H+ [cytosol] + K+ [cytosol] + Cd2+ [extracellular space]
   Genes: CGRAC_RS03315

22. Fe(III)dicitrate-ABC transport, EC 3.6.3.34, 7.2.2.r
   H2O [cytosol] + ATP [cytosol] + Fe(III)dicitrate [extracellular space] -> ADP [cytosol] + Phosphate [cytosol] + H+ [cytosol] + Fe(III)dicitrate [cytosol]
   Genes: CGRAC_RS06555

23. Hypoxanthine ion-coupled transport
   H+ [extracellular space] + HYXN [extracellular space] <-> H+ [cytosol] + HYXN [cytosol]
   Genes: CGRAC_RS07250 and CGRAC_RS05220

24. O2 transport via diffusion
   O2 [extracellular space] <-> O2 [cytosol]

25. Vitamin ABC transport
   H2O [cytosol] + ATP [cytosol] + Vitamin B12 [extracellular space] -> ADP [cytosol] + Phosphate [cytosol] + H+ [cytosol] + Vitamin B12 [cytosol]
   Genes: CGRAC_RS05880 and CGRAC_RS10305

26. L-valine transport in via proton symport
   H+ [extracellular space] + L-Valine [extracellular space] <-> H+ [cytosol] + L-Valine [cytosol]
   Genes: CGRAC_RS07805

27. Uracil permease, EC 2.A.40.-.-
   H+ [extracellular space] + Uracil [extracellular space] <-> H+ [cytosol] + Uracil [cytosol]
   Genes: CGRAC_RS06940

28. Maltose permease MAL31, EC 2.A.56.-.-
   H+ [extracellular space] + L-Malate [extracellular space] <-> H+ [cytosol] + L-Malate [cytosol]
   Genes: CGRAC_RS05405

29. CO2 transporter via diffusion
   CO2 [extracellular space] <-> CO2 [cytosol]

30. Ammonia transport via diffusion
   NH3 [extracellular space] -> NH3 [cytosol]

31. sulfate transport in via proton symport, EC 2.A.53.-.-
   Sulfate [extracellular space] + H+ [extracellular space] -> Sulfate [cytosol] + H+ [cytosol]

32. Copper transport via ABC system
   H2O [cytosol] + ATP [cytosol] + Cu2+ [extracellular space] -> ADP [cytosol] + Phosphate [cytosol] + Cu2+ [cytosol] + H+ [cytosol]
   Genes: CGRAC_RS04120 and CGRAC_RS05185

33. Copper-transporting ATPase, EC 3.6.3.-, 3.6.3.4, 3.A.3.-.-
   H2O [cytosol] + ATP [cytosol] + Cu2+ [cytosol] -> ADP [cytosol] + Phosphate [cytosol] + Cu2+ [extracellular space] + H+ [cytosol]
   Genes: CGRAC_RS05185 and CGRAC_RS04120

34. Mg2+-importing ATPase, EC 3.6.3.2, 7.2.2.m
   H2O [cytosol] + ATP [cytosol] + Mg [extracellular space] -> ADP [cytosol] + Phosphate [cytosol] + H+ [cytosol] + Mg [cytosol]

35. magnesium transport in/out via permease (no H+), EC 1.A.35.-.-
   Mg [cytosol] <-> Mg [extracellular space]
   Genes: CGRAC_RS08170

Genes: CGRAC_RS05405, CGRAC_RS05425, CGRAC_RS05260, CGRAC_RS05185, CGRAC_RS04120, CGRAC_RS01540, CGRAC_RS07805, CGRAC_RS09515, CGRAC_RS09510, CGRAC_RS05985, CGRAC_RS08465, CGRAC_RS08460, CGRAC_RS10990, CGRAC_RS06555, CGRAC_RS05875, CGRAC_RS05880, CGRAC_RS10305, CGRAC_RS04500, CGRAC_RS03315, CGRAC_RS11250, CGRAC_RS09970, CGRAC_RS08170, CGRAC_RS08375, CGRAC_RS10905, CGRAC_RS07250, CGRAC_RS05220, CGRAC_RS06940